AGORA2 Salmonella enterica subsp enterica serovar Newport str Shandong 3: Aminosugar metabolism
Organism: Salmonella enterica subsp enterica serovar Newport str Shandong 3
20 reactions and 34 genes.

reaction | equation | compartment | EC | gene rule | PMID
N-Acetylneuraminate lyase | N-acetylneuraminate -> N-acetyl-D-mannosamine + Pyruvate | cytosol | 4.1.3.3 | (WP_001029665.1 or G207_RS33700) or (G207_RS33700 or WP_001029665.1) | -
N-Acetyl-D-Mannosamine Kinase | N-acetyl-D-mannosamine + ATP -> N-acetyl-D-mannosamine 6-phosphate(2-) + ADP + proton | cytosol | 2.7.1.60 | G207_RS33685 or WP_000208970.1 | -
N-acetylmannosamine 6-phosphate epimerase | N-acetyl-D-mannosamine 6-phosphate(2-) <-> N-acetyl-D-glucosamine 6-phosphate(2-) | cytosol | 5.1.3.9 | WP_001672764.1 or WP_000054441.1 or G207_RS33690 or G207_RS28685 | -
Phosphoacetylglucosamine Mutase | N-acetyl-D-glucosamine 6-phosphate(2-) <-> N-Acetyl-D-glucosamine 1-phosphate | cytosol | 5.4.2.3 | WP_000816454.1 or G207_RS35570 | -
UDP-N-Acetylglucosamine Diphosphorylase | N-Acetyl-D-glucosamine 1-phosphate + proton + UTP -> Diphosphate + UDP-N-acetyl-alpha-D-glucosamine(2-) | cytosol | 2.7.7.23 | 1275977.3.4581_5_4.peg | -
UDP-N-acetylglucosamine 2-epimerase | UDP-N-acetyl-alpha-D-glucosamine(2-) <-> UDP-N-acetyl-D-mannosamine | cytosol | 5.1.3.14 | G207_RS45150 or WP_000866685.1 | -
UDP-N-acetyl-D-mannosamine oxidoreductase | Water + 2 Nicotinamide adenine dinucleotide + UDP-N-acetyl-D-mannosamine -> 3 proton + 2 Nicotinamide adenine dinucleotide - reduced + UDP-N-acetyl-D-mannosaminouronate | cytosol | 1.1.1.336 | G207_RS45155 or WP_001750326.1 | -
UDP-N-acetyl-D-glucosamine 2-epimerase (Hydrolysis) | Water + UDP-N-acetyl-alpha-D-glucosamine(2-) <-> N-acetyl-D-mannosamine + proton + UDP | cytosol | 3.2.1.183, 5.1.3.14, 5.1.3.7 | G207_RS45150 or WP_000866685.1 | -
UDP-N-Acetylglucosamine 4-Epimerase | UDP-N-acetyl-alpha-D-glucosamine(2-) <-> UDP-N-acetyl-D-galactosamine(2-) | cytosol | 5.1.3.7 | G207_RS30225 or (G207_RS30225 or WP_001265427.1) | -
UDP-N-acetylglucosamine acyltransferase | (R)-3-Hydroxytetradecanoyl-[acyl-carrier protein] + UDP-N-acetyl-alpha-D-glucosamine(2-) <-> acyl carrier protein + UDP-3-O-(3-hydroxytetradecanoyl)-N-acetylglucosamine | cytosol | 2.3.1.129 | G207_RS42065 or WP_000565950.1 | -
UDP-N-acetylglucosamine 1-carboxyvinyltransferase (EC 2.5.1.7) | Phosphoenolpyruvate + UDP-N-acetyl-alpha-D-glucosamine(2-) <-> hydrogenphosphate + UDP-N-acetyl-3-O-(1-carboxyvinyl)-D-glucosamine | cytosol | 2.5.1.7 | G207_RS33545 or WP_000357288.1 | -
N-Acetylglucosamine-6-Phosphate Deacetylase | N-acetyl-D-glucosamine 6-phosphate(2-) + Water -> Acetate + D-Glucosamine 6-phosphate | cytosol | 3.5.1.25 | WP_000271186.1 or G207_RS30685 | -
Glucosamine-6-Phosphate Deaminase | D-Glucosamine 6-phosphate + Water -> D-Fructose 6-phosphate + Ammonium | cytosol | 3.5.99.6 | WP_001237059.1 or G207_RS30680 | -
Glutamine-Fructose-6-Phosphate Transaminase | D-Fructose 6-phosphate + L-glutamine -> D-Glucosamine 6-phosphate + L-glutamate | cytosol | 2.6.1.16 | 1275977.3.2416.peg or 1275977.3.4312.peg or 1275977.3.4582.peg | -
Hexosaminidase | N,N-diacetylchitobiose + Water <-> 2 N-acetyl-D-glucosamine | cytosol | 3.2.1.52 | WP_000529339.1 | -
N-Acetylglucosamine Kinase | N-acetyl-D-glucosamine + ATP -> N-acetyl-D-glucosamine 6-phosphate(2-) + ADP + proton | cytosol | 2.7.1.59 | - | -
CDPglucose 4,6-hydro-lyase | CDPglucose -> CDP-4-dehydro-6-deoxy-D-glucose + Water | cytosol | 4.2.1.45 | G207_RS42340 or (G207_RS30155 or WP_001115210.1) | -
UDPglucosamine 4-epimerase | UDP-glucosamine <-> UDP-galactosamine | cytosol | - | WP_001265427.1 or G207_RS30225 | -
Hexokinase (D-Glucosamine:ATP) | ATP + D-Glucosamine -> ADP + D-Glucosamine 6-phosphate + proton | cytosol | 2.7.1.1, 2.7.1.8 | - | -
UDPgalactopyranose mutase | UDP-D-galactose(2-) -> UDP-D-galacto-1,4-furanose | cytosol | 5.4.99.9 | G207_RS30505 or WP_001521816.1 | -